One subsystem of Gut microbiome atlas model msp_0040, a genome-scale metabolic model of Bacteroides massiliensis (metagenomic species pangenome msp_0040): 3 reactions.
The model file names no subsystems; reactions are grouped by the subsystem or pathway that their identifiers have in BiGG, VMH, KEGG or MetaCyc, so a group may be only a fragment of its pathway.

- 2 NADPH + 2 H+ + Trinitrotoluene -> H2O + 2 NADP + 4-Hydroxylamino-2,6-dinitrotoluene in the cytosol. rxn07804 (EC 1.-.-.-), no gene assigned.
- 2 NADH + 2 H+ + Trinitrotoluene -> H2O + 2 NAD + 4-Hydroxylamino-2,6-dinitrotoluene in the cytosol. rxn07807 (EC 1.-.-.-), no gene assigned.
- 2 NADH + 2 H+ + Trinitrotoluene <-> H2O + 2 NAD + 2-Hydroxylamino-4,6-dinitrotoluene in the cytosol. rxn07832 (EC 1.-.-.-), no gene assigned.

Subsystem: Nitrotoluene degradation